One subsystem of NP_bin_29_pep (JianfengLiu1/Biohydrogen_GEMs_iMeta), a genome-scale metabolic model of an organism or community that the file does not name: 4 reactions and 4 genes.
The model file names no subsystems; reactions are grouped by the subsystem or pathway that their identifiers have in BiGG, VMH, KEGG or MetaCyc, so a group may be only a fragment of its pathway.

- L-Glutamine + H2O => L-Glutamate + Ammonium in the cytosol. Glutaminase (EC 1.4.1.13, 1.4.7.1, 3.5.1.2, 3.5.1.38, 4.3.3.6, 6.3.4.2, 6.3.5.2, 6.3.5.4, 6.3.5.5), encoded by NP_bin_29_GM001244 or NP_bin_29_GM001401. Rhea 15889, 15890; KEGG R00256; MetaNetX MNXR100030.
- L-Glutamate + H2O + NAD+ <=> 2-Oxoglutarate + H+ + NADH + Ammonium in the cytosol. Glutamate dehydrogenase  NAD (EC 1.4.1.2, 1.4.1.3, 1.4.1.4), encoded by NP_bin_29_GM000466. Rhea 15133, 15134; KEGG R00243; MetaNetX MNXR100085.
- L-Glutamate + H2O + NADP+ <=> 2-Oxoglutarate + H+ + NADPH + Ammonium in the cytosol. Glutamate dehydrogenase (NADP) (EC 1.4.1.13, 1.4.1.3, 1.4.1.4), encoded by NP_bin_29_GM000466. Rhea 11612, 11613; KEGG R00248; MetaNetX MNXR100086.
- N-Acetyl-D-glucosamine 1-phosphate + H+ + UTP <=> Diphosphate + UDP-N-acetyl-D-galactosamine in the cytosol. UDP N acetylglucosamine diphosphorylase (EC 2.7.7.23), encoded by NP_bin_29_GM000868. MetaNetX MNXR105047.

Genes: NP_bin_29_GM000466, NP_bin_29_GM001244, NP_bin_29_GM001401, NP_bin_29_GM000868

Subsystem: Glutamate metabolism